Path2Models BMID000000141049: Glutathione metabolism
Organism: Shewanella pealeana (strain ATCC 700345 / ANG-SQ1)
19 reactions and 35 genes.
The model assigns no subsystems; reactions are grouped by the KEGG pathway of their KEGG reaction, so a group may be only a fragment of its pathway. Arrows are two-way because the pipeline did not curate directions.

1. 6-phospho-D-gluconate:NADP+ 2-oxidoreductase (decarboxylating) (MNXR2793_i), EC 1.1.1.-, 1.1.1.44
   CO(2) + D-ribulose 5-phosphate(2-) + NADPH <=> 6-phosphonatooxy-D-gluconate + NADP(+)  (intracellular)
   Genes: Spea_2794 or MetaCyc_GHG5_2937_MONOMER

2. D-glucose-6-phosphate:NADP+ 1-oxidoreductase (MNXR2456_i), EC 1.1.1.49
   H(+) + 6-O-phosphono-D-glucono-1,5-lactone + NADPH <=> NADP(+) + beta-D-glucose 6-phosphate(2-)  (intracellular)
   Genes: Spea_2335 or MetaCyc_GHG5_2446_MONOMER

3. Isocitrate:NADP+ oxidoreductase (decarboxylating) (MNXR31729_i), EC 1.1.1.42
   CO(2) + 2-oxoglutarate + NADPH <=> NADP(+) + isocitrate(3-)  (intracellular)
   Genes: Spea_2535 or Spea_2980

4. glutathione:NADP+ oxidoreductase (MNXR2826_i), EC 1.6.4.2, 1.8.1.7
   H(+) + glutathione disulfide(2-) + NADPH <=> NADP(+) + 2 glutathione  (intracellular)
   Genes: Spea_4068 or MetaCyc_GHG5_4242_MONOMER

5. glutathione:hydrogen-peroxide oxidoreductase (MNXR2828_i), EC 1.11.1.9
   hydrogen peroxide + 2 glutathione <=> glutathione disulfide(2-) + 2 H2O  (intracellular)
   Genes: Spea_2964 or MetaCyc_GHG5_3107_MONOMER

6. glutathione:lipid-hydroperoxide oxidoreductase (MNXR59453_i), EC 1.11.1.12
   lipid + glutathione disulfide(2-) + 2 H2O <=> alkyl hydroperoxide + 2 glutathione  (intracellular)
   Genes: MetaCyc_GHG5_3107_MONOMER

7. gamma-L-glutamyl-L-cysteine:glycine ligase (ADP-forming) (MNXR2832_i), EC 6.3.2.3
   H(+) + glutathione + ADP + phosphate <=> glycine + ATP + L-gamma-glutamyl-L-cysteinate(1-)  (intracellular)
   Genes: Spea_0599 or Spea_2295 or Spea_3221 or MetaCyc_GHG5_639_MONOMER or MetaCyc_GHG5_2406_MONOMER or MetaCyc_GHG5_3385_MONOMER

8. L-glutamate:L-cysteine gamma-ligase (ADP-forming) (MNXR32879_i), EC 6.3.2.2
   H(+) + L-gamma-glutamyl-L-cysteinate(1-) + ADP + phosphate <=> ATP + L-cysteine zwitterion + L-glutamate  (intracellular)
   Genes: Spea_1208 or MetaCyc_GHG5_1265_MONOMER

9. L-cysteinylglycine dipeptidase (MNXR718_i), EC 3.4.11.1, 3.4.11.2, 3.4.11.23, 3.4.13.-, 3.4.13.18, 3.4.13.3
   H2O + L-cysteinylglycine <=> glycine + L-cysteine zwitterion  (intracellular)
   Genes: Spea_0823 or Spea_1936 or Spea_0388 or Spea_0910 or Spea_2759 or Spea_3090 or Spea_0700 or Spea_3091 or MetaCyc_GHG5_2025_MONOMER

10. R04951 (MNXR15854_i), EC 3.4.11.1, 3.4.11.2, 3.4.11.23, 3.4.13.-
   H2O + R-S-Cysteinylglycine <=> S-alkyl-L-cysteine + glycine  (intracellular)
   Genes: Spea_0823 or Spea_1936 or Spea_0388 or Spea_0910 or Spea_2759 or Spea_3090 or Spea_0700 or Spea_3091

11. (5-Glutamyl)-peptide:amino-acid 5-glutamyltransferase (MNXR48635_i), EC 2.3.2.2
   H2O + R-S-Glutathione <=> H(+) + R-S-Cysteinylglycine + L-glutamate  (intracellular)
   Genes: Spea_1864

12. glutathione gamma-glutamylaminopeptidase (MNXR31648_i), EC 2.3.2.2, 3.4.11.4, 3.4.19.13
   H2O + glutathione <=> L-cysteinylglycine + L-glutamate  (intracellular)
   Genes: Spea_1864

13. glutathione:L-amino-acid 5-glutamyltransferase (MNXR54737_i), EC 2.3.2.2
   H(+) + an L-amino acid + glutathione <=> 5-L-glutamyl amino acid + L-cysteinylglycine  (intracellular)
   Genes: Spea_1864 or MetaCyc_GHG5_1953_MONOMER

14. (5-L-Glutamyl)-L-amino-acid 5-glutamyltransferase (cyclizing) (MNXR54280_i), EC 2.3.2.4
   H(+) + an L-amino acid + 5-oxo-L-prolinate <=> 5-L-glutamyl amino acid  (intracellular)

15. 5-oxo-L-proline amidohydrolase (ATP-hydrolysing) (MNXR33124_i), EC 3.5.2.9
   2 H2O + ATP + 5-oxo-L-prolinate <=> H(+) + ADP + L-glutamate + phosphate  (intracellular)

16. RX:glutathione R-transferase (MNXR51629_i), EC 2.5.1.18
   hexyl group + R-S-Glutathione <=> glutathione + RX  (intracellular)
   Genes: Spea_0502 or Spea_3181 or Spea_4063

17. S-adenosylmethioninamine:spermidine 3-aminopropyltransferase (MNXR4895_i), EC 2.5.1.16, 2.5.1.22
   H(+) + 5'-S-methyl-5'-thioadenosine + spermine(4+) <=> spermidine(3+) + S-adenosylmethioninaminium  (intracellular)
   Genes: Spea_3480 or MetaCyc_GHG5_785_MONOMER

18. S-adenosylmethioninamine:putrescine 3-aminopropyltransferase (MNXR4892_i), EC 2.5.1.16
   H(+) + spermidine(3+) + 5'-S-methyl-5'-thioadenosine <=> putrescine + S-adenosylmethioninaminium  (intracellular)
   Genes: Spea_3480 or MetaCyc_GHG5_3644_MONOMER

19. S-adenosylmethioninamine:cadaverine 3-aminopropyltransferase (MNXR60752_i), EC 2.5.1.16
   H(+) + 5'-S-methyl-5'-thioadenosine + aminopropylcadaverine <=> S-adenosylmethioninaminium + cadaverine  (intracellular)
   Genes: Spea_3480

Genes: Spea_2794, MetaCyc_GHG5_2937_MONOMER, Spea_2335, MetaCyc_GHG5_2446_MONOMER, Spea_3480, MetaCyc_GHG5_3644_MONOMER, MetaCyc_GHG5_785_MONOMER, Spea_0823, Spea_1936, Spea_0388, Spea_0910, Spea_2759, Spea_3090, Spea_0700, Spea_3091, Spea_1864, Spea_2964, MetaCyc_GHG5_3107_MONOMER, Spea_2535, Spea_2980, Spea_0599, Spea_2295, Spea_3221, MetaCyc_GHG5_639_MONOMER, MetaCyc_GHG5_2406_MONOMER, MetaCyc_GHG5_3385_MONOMER, Spea_1208, MetaCyc_GHG5_1265_MONOMER, MetaCyc_GHG5_2025_MONOMER, MetaCyc_GHG5_1953_MONOMER, Spea_0502, Spea_3181, Spea_4063, Spea_4068, MetaCyc_GHG5_4242_MONOMER